# Biosynthesis of secondary metabolites - Astyanax mexicanus (Mexican tetra) (part 2 of 3)
KEGG pathway amex01110
Organism: Astyanax mexicanus (Mexican tetra) (Eukaryotes > Animals > Fishes > Characiformes)
Derived from the reference map by orthology, which does not show that the pathway is active here.

## Further reactions
- Pyruvate <=> Acetyl-CoA. Pyruvate + CoA + NAD+ <=> Acetyl-CoA + CO2 + NADH + H+ (R00209, EC 1.2.1.104). Catalysed by pyruvate dehydrogenase E1 component subunit alpha: pdha1b (103021405), pdha1a (103026590); pyruvate dehydrogenase E1 component subunit beta: pdhb (103045256); dihydrolipoyl dehydrogenase: dldh; pyruvate dehydrogenase E2 component (dihydrolipoyllysine-residue acetyltransferase): dlat (103028145).
- Oxaloacetate <=> Phosphoenolpyruvate. GTP + Oxaloacetate <=> GDP + Phosphoenolpyruvate + CO2 (R00431, EC 4.1.1.32). Catalysed by phosphoenolpyruvate carboxykinase (GTP): pck1 (103029368), pck2 (103041198).
- Oxaloacetate <=> Phosphoenolpyruvate. ITP + Oxaloacetate <=> IDP + Phosphoenolpyruvate + CO2 (R00726, EC 4.1.1.32). Catalysed by phosphoenolpyruvate carboxykinase (GTP): pck1, pck2.
- Sinapyl alcohol <=> Syringyl lignin (R03919, EC 1.11.1.7). Catalysed by peroxiredoxin 6: prdx6 (103026271), 111188290.
- 3,4-Dihydroxy-L-phenylalanine <=> Dopamine. 3,4-Dihydroxy-L-phenylalanine <=> Dopamine + CO2 (R02080, EC 4.1.1.28). Catalysed by aromatic-L-amino-acid/L-tryptophan decarboxylase: ddc.
- Dopamine <=> 3,4-Dihydroxyphenylacetaldehyde. Dopamine + H2O + Oxygen <=> 3,4-Dihydroxyphenylacetaldehyde + Ammonia + Hydrogen peroxide (R04300, EC 1.4.3.21, 1.4.3.4). Catalysed by monoamine oxidase: maoa (103033722), si:ch211-127i16.2 (103039919); primary-amine oxidase: aoc2 (103033121).
- L-Tyrosine <=> 3-(4-Hydroxyphenyl)pyruvate. L-Tyrosine + H2O + Oxygen <=> 3-(4-Hydroxyphenyl)pyruvate + Ammonia + Hydrogen peroxide (R00729, EC 1.4.3.2). Catalysed by L-amino-acid oxidase: 103030984, 103034230.
- L-Tyrosine <=> 3,4-Dihydroxy-L-phenylalanine. L-Tyrosine + Oxygen <=> 3,4-Dihydroxy-L-phenylalanine + H2O (R00731, EC 1.14.18.1). Catalysed by tyrosinase: tyr (103040843), 103041136.
- L-Tyrosine <=> 3-(4-Hydroxyphenyl)pyruvate. L-Tyrosine + 2-Oxoglutarate <=> 3-(4-Hydroxyphenyl)pyruvate + L-Glutamate (R00734, EC 2.6.1.1, 2.6.1.5). Catalysed by tyrosine aminotransferase: tat; aspartate aminotransferase, cytoplasmic: got1, got1l1; aspartate aminotransferase, mitochondrial: got2a.
- L-Tyrosine <=> Tyramine. L-Tyrosine <=> Tyramine + CO2 (R00736, EC 4.1.1.28). Catalysed by aromatic-L-amino-acid/L-tryptophan decarboxylase: ddc.
- Tyramine <=> Dopamine. Tyramine + Oxygen + NADH + H+ <=> Dopamine + NAD+ + H2O (R02383, EC 1.14.18.1). Catalysed by tyrosinase: tyr, 103041136.
- L-Tyrosine <=> 3,4-Dihydroxy-L-phenylalanine. L-Tyrosine + Tetrahydrobiopterin + Oxygen <=> 3,4-Dihydroxy-L-phenylalanine + 4a-Hydroxytetrahydrobiopterin (R07212, EC 1.14.16.2). Catalysed by tyrosine 3-monooxygenase: th (103023599), th2 (103026162).
- Coniferyl alcohol <=> Guaiacyl lignin (R02596, EC 1.11.1.7). Catalysed by peroxiredoxin 6: prdx6, 111188290.
- 4-Coumaryl alcohol <=> p-Hydroxyphenyl lignin (R04007, EC 1.11.1.7). Catalysed by peroxiredoxin 6: prdx6, 111188290.
- Dimethylallyl diphosphate <=> tRNA containing 6-isopentenyladenosine. Dimethylallyl diphosphate + tRNA adenine <=> Diphosphate + tRNA containing 6-isopentenyladenosine (R01122, EC 2.5.1.75). Catalysed by tRNA dimethylallyltransferase: trit1 (103037282).
- Menaquinol <=> 2,3-Epoxymenaquinone. 2,3-Epoxymenaquinone + Gla protein + H2O <=> Menaquinol + Gla protein precursor + CO2 + Oxygen (R09991, EC 4.1.1.90). Catalysed by vitamin K-dependent gamma-carboxylase: ggcx (103037933).
- Menaquinone <=> 2,3-Epoxymenaquinone. 2,3-Epoxymenaquinone + Dithiothreitol <=> Menaquinone + Oxidized dithiothreitol + H2O (R09992, EC 1.17.4.4). Catalysed by vitamin-K-epoxide reductase (warfarin-sensitive): vkorc1 (103029702), vkorc1l1 (103037761).
- Phylloquinone <=> Vitamin K1 epoxide. Phylloquinone + Oxidized dithiothreitol + H2O <=> Vitamin K1 epoxide + Dithiothreitol (R03511, EC 1.17.4.4). Catalysed by vitamin-K-epoxide reductase (warfarin-sensitive): vkorc1, vkorc1l1.
- Phylloquinol <=> Vitamin K1 epoxide. Gla protein + Vitamin K1 epoxide + H2O <=> Gla protein precursor + Phylloquinol + CO2 + Oxygen (R05144, EC 4.1.1.90). Catalysed by vitamin K-dependent gamma-carboxylase: ggcx.
- L-Histidine <=> Histamine. L-Histidine <=> Histamine + CO2 (R01167, EC 4.1.1.22). Catalysed by histidine decarboxylase: hdc (103025570).
- 2-Oxoglutarate <=> Succinyl-CoA. 2-Oxoglutarate + CoA + NAD+ <=> Succinyl-CoA + CO2 + NADH + H+ (R08549, EC 1.2.1.105). Catalysed by 2-oxoglutarate dehydrogenase E1 component: ogdha (103029395), ogdhb (103040949), ogdhl (103043721); dihydrolipoyl dehydrogenase: dldh; 2-oxoglutarate dehydrogenase E2 component (dihydrolipoamide succinyltransferase): dlst (103029866).
- L-Glutamate <=> L-Glutamyl 5-phosphate. ATP + L-Glutamate <=> ADP + L-Glutamyl 5-phosphate (R00239, EC 2.7.2.11). Catalysed by delta-1-pyrroline-5-carboxylate synthetase: aldh18a1 (103029980).
- L-Glutamate <=> N-Acetyl-L-glutamate. Acetyl-CoA + L-Glutamate <=> CoA + N-Acetyl-L-glutamate (R00259, EC 2.3.1.1). Catalysed by N-acetylglutamate synthase: nags (103022484).
- Uroporphyrinogen I <=> Coproporphyrinogen I. Uroporphyrinogen I <=> Coproporphyrinogen I + 4 CO2 (R04972, EC 4.1.1.37). Catalysed by uroporphyrinogen decarboxylase: urod.
- Coproporphyrinogen III <=> Coproporphyrin III. Coproporphyrinogen III + 3 Oxygen <=> Coproporphyrin III + 3 Hydrogen peroxide (R04178, EC 1.3.3.15). Catalysed by protoporphyrinogen/coproporphyrinogen III oxidase: ppox.
- Heme <=> Biliverdin. Heme + 3 [Reduced NADPH---hemoprotein reductase] + 3 Oxygen <=> Biliverdin + CO + Fe2+ + 3 [Oxidized NADPH---hemoprotein reductase] + 3 H2O (R00311, EC 1.14.14.18). Catalysed by heme oxygenase 1: 103022889, hmox1a (103044464); heme oxygenase 2: hmox2b (103032679), hmox2a (107197269).
- Heme <=> Heme O. Heme + H2O + trans,trans-Farnesyl diphosphate <=> Heme O + Diphosphate (R07411, EC 2.5.1.141). Catalysed by heme o synthase: cox10 (103036871).
- Heme O <=> Heme A. Heme O + H2O + 2 Acceptor <=> Heme A + 2 Reduced acceptor (R07412, EC 1.17.99.9). Catalysed by heme a synthase: cox15 (103027427).
- 3-Phospho-D-glycerate <=> 3-Phospho-D-glyceroyl phosphate. ATP + 3-Phospho-D-glycerate <=> ADP + 3-Phospho-D-glyceroyl phosphate (R01512, EC 2.7.2.3). Catalysed by phosphoglycerate kinase: pgk1 (103037587).
- 3-Phospho-D-glycerate <=> 3-Phosphonooxypyruvate. 3-Phospho-D-glycerate + NAD+ <=> 3-Phosphonooxypyruvate + NADH + H+ (R01513, EC 1.1.1.95). Catalysed by D-3-phosphoglycerate dehydrogenase / 2-oxoglutarate reductase: phgdh (103042539).
- L-Serine <=> Pyruvate. L-Serine <=> Pyruvate + Ammonia (R00220, EC 4.3.1.17, 4.3.1.19). Catalysed by threonine dehydratase: 103045242; L-serine/L-threonine ammonia-lyase: sdsl (103039254).
- L-Serine <=> O-Phospho-L-serine. O-Phospho-L-serine + H2O <=> L-Serine + Orthophosphate (R00582, EC 3.1.3.3). Catalysed by phosphoserine phosphatase: psph (103041176).
- O-Phospho-L-serine <=> 3-Phosphonooxypyruvate. O-Phospho-L-serine + 2-Oxoglutarate <=> 3-Phosphonooxypyruvate + L-Glutamate (R04173, EC 2.6.1.52). Catalysed by phosphoserine aminotransferase: psat1 (103024605).
- L-Serine <=> L-Cysteine. L-Serine + Hydrogen sulfide <=> L-Cysteine + H2O (R00891, EC 4.2.1.22). Catalysed by cystathionine beta-synthase: cbsa (103027202), cbsb (103030674).
- L-Serine <=> L-Cystathionine. L-Serine + L-Homocysteine <=> L-Cystathionine + H2O (R01290, EC 4.2.1.22). Catalysed by cystathionine beta-synthase: cbsa, cbsb.
- L-Cystathionine <=> L-Cysteine. L-Cystathionine + H2O <=> L-Cysteine + Ammonia + 2-Oxobutanoate (R01001, EC 4.4.1.1). Catalysed by cystathionine gamma-lyase: cth (103034904).
- L-Cystathionine <=> L-Homocysteine. L-Cystathionine + H2O <=> L-Homocysteine + Ammonia + Pyruvate (R01286, EC 4.4.1.13). Catalysed by kynurenine---oxoglutarate transaminase / cysteine-S-conjugate beta-lyase / glutamine---phenylpyruvate transaminase: kyat3 (103027162), kyat1 (103046817).
- L-Homocysteine <=> L-Methionine. 5-Methyltetrahydrofolate + L-Homocysteine <=> Tetrahydrofolate + L-Methionine (R00946, EC 2.1.1.13). Catalysed by 5-methyltetrahydrofolate--homocysteine methyltransferase: mtr (103024936).
- 2-Oxo-5-methylthiopentanoic acid <=> Homomethionine. 2-Oxo-5-methylthiopentanoic acid + L-Amino acid <=> Homomethionine + 2-Oxo acid (R08622, EC 2.6.1.-). Catalysed by branched-chain amino acid aminotransferase: bcat1, bcat2.
- L-Homocysteine <=> L-Methionine. Betaine + L-Homocysteine <=> N,N-Dimethylglycine + L-Methionine (R02821, EC 2.1.1.5). Catalysed by betaine-homocysteine S-methyltransferase: bhmt (103034807).
- L-Homocysteine <=> L-Methionine. S-Methyl-L-methionine + L-Homocysteine <=> 2 L-Methionine (R11063, EC 2.1.1.10). Catalysed by homocysteine S-methyltransferase: zgc:172121 (103040478).
- D-Glycerate <=> 2-Phospho-D-glycerate. D-Glycerate + ATP <=> 2-Phospho-D-glycerate + ADP (R08572, EC 2.7.1.165). Catalysed by glycerate 2-kinase: glyctk (103036018).
- 2-Phospho-D-glycerate <=> Phosphoenolpyruvate. 2-Phospho-D-glycerate <=> Phosphoenolpyruvate + H2O (R00658, EC 4.2.1.11). Catalysed by enolase 1/2/3: eno1b (103034932), eno1a (103038459), eno3 (103039130), eno2 (103040142), 103046207; enolase 4: eno4 (103038130).
- 2-Phospho-D-glycerate <=> 3-Phospho-D-glycerate (R01518, EC 5.4.2.11). Catalysed by 2,3-bisphosphoglycerate-dependent phosphoglycerate mutase: pgam2 (103021706), pgam1b (103022670), pgam1a (103038634); bisphosphoglycerate/phosphoglycerate mutase: bpgm (103029505).
- Ammonia <=> L-Glutamine. L-Glutamine + H2O <=> L-Glutamate + Ammonia (R00256, EC 3.5.1.2, 6.3.5.5). Catalysed by glutaminase: glsb (103024252), glsa (103029175), gls2b (103043219), glsl (103046521), gls2a (125806098); carbamoyl-phosphate synthase / aspartate carbamoyltransferase / dihydroorotase: cad.
- L-Proline <=> (S)-1-Pyrroline-5-carboxylate. L-Proline + NAD+ <=> (S)-1-Pyrroline-5-carboxylate + NADH + H+ (R01248, EC 1.5.1.2). Catalysed by pyrroline-5-carboxylate reductase: pycr1b (103031810), pycr3 (103037533).
- L-Proline <=> (S)-1-Pyrroline-5-carboxylate. L-Proline + NADP+ <=> (S)-1-Pyrroline-5-carboxylate + NADPH + H+ (R01251, EC 1.5.1.2). Catalysed by pyrroline-5-carboxylate reductase: pycr1b, pycr3.
- L-Proline <=> (S)-1-Pyrroline-5-carboxylate. L-Proline + Quinone <=> (S)-1-Pyrroline-5-carboxylate + Hydroquinone (R01253, EC 1.5.5.2). Catalysed by proline dehydrogenase: prodhb (103035900), prodha (103042105).
- ATP + Glycerol <=> ADP + sn-Glycerol 3-phosphate (R00847, EC 2.7.1.30). Catalysed by glycerol kinase: gk (103032412), 103044907.
- ATP + Glycerone <=> ADP + Glycerone phosphate (R01011, EC 2.7.1.29). Catalysed by triose/dihydroxyacetone kinase / FAD-AMP lyase (cyclizing): tkfc (103037716).
- ADP <=> ATP. ATP + H2O <=> ADP + Orthophosphate (R00086, EC 3.6.1.15, 3.6.1.5, 3.6.1.-). Catalysed by adenosinetriphosphatase: 103024136; apyrase: entpd1 (103029336), entpd3 (103030351), entpd8 (103047612); nucleoside-triphosphatase: ntpcr (103029342).
- ATP + 1-Acylglycerol <=> ADP + 1-Acyl-sn-glycerol 3-phosphate (R02757, EC 2.7.1.94). Catalysed by acylglycerol kinase: agk (103035268).
- Links 1-Acylglycerol and Glycerol. 1-Acylglycerol + H2O <=> Glycerol + Fatty acid (R01351, EC 3.1.1.23). Catalysed by acylglycerol lipase: mgll (103026761); abhydrolase domain-containing protein 16A: abhd16a (103023921).
- Links Glycerol and D-Glyceraldehyde. Glycerol + NAD+ <=> D-Glyceraldehyde + NADH + H+ (R01036, EC 1.1.1.21). Catalysed by aldehyde reductase: akr1b1.2 (103035339), 125799086.
- Links D-Glyceraldehyde and D-Glycerate. D-Glyceraldehyde + NAD+ + H2O <=> D-Glycerate + NADH + H+ (R01752, EC 1.2.1.3). Catalysed by aldehyde dehydrogenase (NAD+): aldh3a2a, aldh3a1, aldh16a1, 103036383, aldh3a2b; aldehyde dehydrogenase family 9 member A1: aldh9a1b, aldh9a1a.1; aldehyde dehydrogenase family 7 member A1: aldh7a1.
- Links Glycerol and Triacylglycerol. Glycerol + Fatty acid <=> Triacylglycerol (R01350, EC 3.1.1.34). Catalysed by lipoprotein lipase: lplb (103021581), lpl2a (103042854), lpla (103043174).
- Links Triacylglycerol and 1,2-Diacyl-sn-glycerol. Triacylglycerol + H2O <=> 1,2-Diacyl-sn-glycerol + Fatty acid (R02250, EC 3.1.1.3). Catalysed by bile salt-stimulated lipase: cel.2 (103023086), 103038270; patatin-like phospholipase domain-containing protein 3: pnpla3 (103023312); pancreatic triacylglycerol lipase: 103027168; patatin-like phospholipase domain-containing protein 2: 103023613, pnpla2 (103029861); hepatic triacylglycerol lipase: lipcb (103027474), lipca (103046169); endothelial lipase: lipg (103041042).
- 1,2-Diacyl-sn-glycerol <=> Phosphatidate. Phosphatidate + H2O <=> 1,2-Diacyl-sn-glycerol + Orthophosphate (R02239, EC 3.1.3.4). Catalysed by phospholipid phosphatase: plpp1a (103023073), plpp2b (103028797), plpp3 (103028939), plpp2a (103033776), plpp1b (103035969), ppap2d (103040928), 103047026; phosphatidate phosphatase LPIN: lpin1a (103029457), lpin2 (103030941), lpin1b (103043587), lpin2 (103044570), zgc:123305 (103045975); diacylglycerol diphosphate phosphatase / phosphatidate phosphatase: ddhd2 (103023096), plpp4 (103024409), plpp5 (125780412).
- Phosphatidylserine <=> Phosphatidylethanolamine. Phosphatidylserine <=> Phosphatidylethanolamine + CO2 (R02055, EC 4.1.1.65). Catalysed by phosphatidylserine decarboxylase: pisd (103026435).
- Phosphatidylethanolamine <=> Phosphatidate. Phosphatidylethanolamine + H2O <=> Ethanolamine + Phosphatidate (R02051, EC 3.1.4.4). Catalysed by phospholipase D1/2: pld1b (103024150), si:ch211-168k14.2 (103024848), pld2 (103031247), pld1a (103043609); phospholipase D3/4: 103040963, pld3 (103043632).
- Phosphatidate <=> CDP-diacylglycerol. CTP + Phosphatidate <=> Diphosphate + CDP-diacylglycerol (R01799, EC 2.7.7.41). Catalysed by phosphatidate cytidylyltransferase: cds1 (103029818), cds2 (103035110).
- Phosphatidylcholine <=> Phosphatidate. Phosphatidylcholine + H2O <=> Phosphatidate + Choline (R01310, EC 3.1.4.4). Catalysed by phospholipase D1/2: pld1b, si:ch211-168k14.2, pld2, pld1a; phospholipase D3/4: 103040963, pld3.
- Phosphatidate <=> 1-Acyl-sn-glycerol 3-phosphate. Phosphatidate + CoA <=> 1-Acyl-sn-glycerol 3-phosphate + Acyl-CoA (R02241, EC 2.3.1.51). Catalysed by lysophosphatidate acyltransferase: agpat2 (111193896); lysocardiolipin and lysophospholipid acyltransferase: lclat1 (103046270); lysophospholipid acyltransferase 1/2: mboat1 (103037745), mboat2b (103039741), mboat2a (103046785); lysophosphatidic acid acyltransferase / lysophosphatidylinositol acyltransferase: agpat4 (103047092), agpat3 (103047807); lysophosphatidiate acyltransferase: agpat5 (103034858).
- 1,2-Diacyl-sn-glycerol <=> Phosphatidate. ATP + 1,2-Diacyl-sn-glycerol <=> ADP + Phosphatidate (R02240, EC 2.7.1.107). Catalysed by diacylglycerol kinase (ATP): dgkq (103022545), dgkh (103025490), si:dkey-172j4.3 (103028971), dgkza (103029794), dgkaa (103035673), dgkzb (103036104), dgki (103043628), dgke (103043658), dgkg (103046181), dgkd (103047536), dgkab (103047572).
- Links Triacylglycerol and 1,2-Diacyl-sn-glycerol. Triacylglycerol + CoA <=> 1,2-Diacyl-sn-glycerol + Acyl-CoA (R02251, EC 2.3.1.20). Catalysed by diacylglycerol O-acyltransferase 1: dgat1b (103031398), dgat1a (103039575); diacylglycerol O-acyltransferase 2: dgat2 (103043884), 103047166, mogat3b (111194470).
- Phosphatidylcholine <=> (9Z,12Z,15Z)-Octadecatrienoic acid. Phosphatidylcholine + H2O <=> 1-Acyl-sn-glycero-3-phosphocholine + (9Z,12Z,15Z)-Octadecatrienoic acid (R07859, EC 3.1.1.4). Catalysed by secretory phospholipase A2: proca1 (103023370), 103024514, pla2g1b (103028136), 103028503, pla2g12a (103033792), 103036138, pla2g10 (103040974), pla2g12b (107197129); phospholipase B1, membrane-associated: 103028594, si:dkey-177p2.18 (111189852), 111191226; cytosolic phospholipase A2: pla2g4f.1 (103030644), pla2g4ab (103034242), pla2g4aa (103034573); calcium-independent phospholipase A2: pla2g6 (103024703); HRAS-like suppressor 3: 103037815, 103047652.
- Phosphatidylcholine <=> (9Z,12Z,15Z)-Octadecatrienoic acid. Phosphatidylcholine + H2O <=> 2-Acyl-sn-glycero-3-phosphocholine + (9Z,12Z,15Z)-Octadecatrienoic acid (R07860, EC 3.1.1.32). Catalysed by HRAS-like suppressor 3: 103037815, 103047652.
- Phosphatidylethanolamine <=> 1,2-Diacyl-sn-glycerol. Phosphatidylethanolamine + H2O <=> 1,2-Diacyl-sn-glycerol + Ethanolamine phosphate (R02052, EC 3.1.4.62). Catalysed by sphingomyelin synthase / ceramide phosphoethanolamine synthase / phosphatidylethanolamine phospholipase C: sgms1b (103022236), sgms2a (103032666), sgms1a (103044873), sgms2b (103044881); ceramide phosphoethanolamine synthase / phosphatidylethanolamine phospholipase C: samd8a (103037475), 103041834.
- Phosphatidylethanolamine <=> Phosphatidyl-N-methylethanolamine. S-Adenosyl-L-methionine + Phosphatidylethanolamine <=> S-Adenosyl-L-homocysteine + Phosphatidyl-N-methylethanolamine (R02056, EC 2.1.1.17). Catalysed by phosphatidylethanolamine/phosphatidyl-N-methylethanolamine N-methyltransferase: pemt (103037752).
- Phosphatidyl-N-methylethanolamine <=> Phosphatidyl-N-dimethylethanolamine. S-Adenosyl-L-methionine + Phosphatidyl-N-methylethanolamine <=> S-Adenosyl-L-homocysteine + Phosphatidyl-N-dimethylethanolamine (R03424, EC 2.1.1.71). Catalysed by phosphatidylethanolamine/phosphatidyl-N-methylethanolamine N-methyltransferase: pemt.
- Phosphatidyl-N-dimethylethanolamine <=> Phosphatidylcholine. S-Adenosyl-L-methionine + Phosphatidyl-N-dimethylethanolamine <=> S-Adenosyl-L-homocysteine + Phosphatidylcholine (R01320, EC 2.1.1.71). Catalysed by phosphatidylethanolamine/phosphatidyl-N-methylethanolamine N-methyltransferase: pemt.
- Phosphatidylethanolamine <=> 1,2-Diacyl-sn-glycerol. CDP-ethanolamine + 1,2-Diacyl-sn-glycerol <=> CMP + Phosphatidylethanolamine (R02057, EC 2.7.8.1). Catalysed by ethanolaminephosphotransferase: selenoi (103036949); choline/ethanolamine phosphotransferase: cept1b (103025726), cept1a (103046724).
- Phosphatidylserine <=> Phosphatidylethanolamine. Phosphatidylethanolamine + L-Serine <=> Phosphatidylserine + Ethanolamine (R07376, EC 2.7.8.29). Catalysed by phosphatidylserine synthase 2: ptdss2 (103034186).
- ADP <=> ATP. ATP + NDP <=> ADP + Nucleoside triphosphate (R00331, EC 2.7.4.6). Catalysed by nucleoside-diphosphate kinase: nme4 (103024804), nme6 (103028071), 103034272, 103034806, nme7 (103037659), nme2a (103046328), nme3 (111193103); adenylate/nucleoside-diphosphate kinase: ak9 (103033494).
- L-Ornithine <=> L-Glutamate 5-semialdehyde. L-Ornithine + 2-Oxoglutarate <=> L-Glutamate 5-semialdehyde + L-Glutamate (R00667, EC 2.6.1.13). Catalysed by ornithine--oxo-acid transaminase: oat (103043166).
- L-Glutamate 5-semialdehyde <=> L-Glutamyl 5-phosphate. L-Glutamate 5-semialdehyde + Orthophosphate + NADP+ <=> L-Glutamyl 5-phosphate + NADPH + H+ (R03313, EC 1.2.1.41). Catalysed by delta-1-pyrroline-5-carboxylate synthetase: aldh18a1.
- L-Ornithine <=> Putrescine. L-Ornithine <=> Putrescine + CO2 (R00670, EC 4.1.1.17). Catalysed by ornithine decarboxylase: odc1 (103026254).
- N-Methylputrescine <=> 1-Methylpyrrolinium. N-Methylputrescine + Oxygen + H+ <=> 1-Methylpyrrolinium + Hydrogen peroxide + Ammonia (R04027, EC 1.4.3.21). Catalysed by primary-amine oxidase: aoc2.
- S-Adenosylmethioninamine + Putrescine <=> Spermidine. S-Adenosylmethioninamine + Putrescine <=> 5'-Methylthioadenosine + Spermidine (R01920, EC 2.5.1.16). Catalysed by spermidine synthase: srm (103022244).
- sn-Glycerol 3-phosphate <=> Glycerone phosphate. sn-Glycerol 3-phosphate + NAD+ <=> Glycerone phosphate + NADH + H+ (R00842, EC 1.1.1.8). Catalysed by glycerol-3-phosphate dehydrogenase (NAD+): gpd1b (103021315), gpd1a (103032945), gpd1l (103034694), gpd1c (125794074).
- sn-Glycerol 3-phosphate <=> Glycerone phosphate. sn-Glycerol 3-phosphate + FAD <=> Glycerone phosphate + FADH2 (R00848, EC 1.1.5.3). Catalysed by glycerol-3-phosphate dehydrogenase: gpd2 (103029081).
- sn-Glycerol 3-phosphate <=> 1-Acyl-sn-glycerol 3-phosphate. sn-Glycerol 3-phosphate + Acyl-CoA <=> 1-Acyl-sn-glycerol 3-phosphate + CoA (R00851, EC 2.3.1.15). Catalysed by glycerol-3-phosphate O-acyltransferase 1/2: gpam (103045000); glycerol-3-phosphate O-acyltransferase 3/4: gpat3 (103026777), gpat4 (103029034), gpat4 (103029209), agpat9l (103045911).
- D-Ribulose 5-phosphate <=> D-Xylulose 5-phosphate (R01529, EC 5.1.3.1). Catalysed by ribulose-phosphate 3-epimerase: rpe (103044314).
- 4-Hydroxy-3-polyprenylbenzoate <=> 3,4-Dihydroxy-5-polyprenylbenzoate. 4-Hydroxy-3-polyprenylbenzoate + 2 Reduced [2Fe-2S] ferredoxin + Oxygen + 2 H+ <=> 3,4-Dihydroxy-5-polyprenylbenzoate + 2 Oxidized [2Fe-2S] ferredoxin + H2O (R08770, EC 1.14.15.45). Catalysed by 4-hydroxy-3-polyprenylbenzoate 5-hydroxylase / 2-methoxy-6-polyprenylphenol 4-hydroxylase: coq6 (125781037).
- 3,4-Dihydroxy-5-polyprenylbenzoate <=> 3-Methoxy-4-hydroxy-5-polyprenylbenzoate. 3,4-Dihydroxy-5-polyprenylbenzoate + S-Adenosyl-L-methionine <=> 3-Methoxy-4-hydroxy-5-polyprenylbenzoate + S-Adenosyl-L-homocysteine (R08771, EC 2.1.1.114). Catalysed by polyprenyldihydroxybenzoate methyltransferase / 3-demethylubiquinol 3-O-methyltransferase: coq3 (103032671).
- 3-Methoxy-4-hydroxy-5-polyprenylbenzoate <=> 2-Polyprenyl-6-methoxyphenol. 3-Methoxy-4-hydroxy-5-polyprenylbenzoate <=> 2-Polyprenyl-6-methoxyphenol + CO2 (R08772, EC 4.1.1.130). Catalysed by 4-hydroxy-3-methoxy-5-polyprenylbenzoate decarboxylase: coq4 (103029200).
- 2-Polyprenyl-6-methoxyphenol <=> 2-Polyprenyl-6-methoxy-1,4-benzoquinone. 2-Polyprenyl-6-methoxyphenol + Oxygen <=> 2-Polyprenyl-6-methoxy-1,4-benzoquinone + H2O (R08773, EC 1.14.13.-). Catalysed by 4-hydroxy-3-polyprenylbenzoate 5-hydroxylase / 2-methoxy-6-polyprenylphenol 4-hydroxylase: coq6.
- 2-Polyprenyl-6-methoxy-1,4-benzoquinone <=> 2-Polyprenyl-3-methyl-6-methoxy-1,4-benzoquinone. 2-Polyprenyl-6-methoxy-1,4-benzoquinone + S-Adenosyl-L-methionine <=> 2-Polyprenyl-3-methyl-6-methoxy-1,4-benzoquinone + S-Adenosyl-L-homocysteine (R08774). Catalysed by 2-methoxy-6-polyprenyl-1,4-benzoquinol methylase: coq5.
- 2-Polyprenyl-3-methyl-6-methoxy-1,4-benzoquinone <=> 2-Polyprenyl-3-methyl-5-hydroxy-6-methoxy-1,4-benzoquinone. 2-Polyprenyl-3-methyl-6-methoxy-1,4-benzoquinone + Reduced acceptor + Oxygen <=> 2-Polyprenyl-3-methyl-5-hydroxy-6-methoxy-1,4-benzoquinone + Acceptor + H2O (R08775, EC 1.14.13.-). Catalysed by 3-demethoxyubiquinol 3-hydroxylase: coq7.
- 2-Polyprenyl-3-methyl-5-hydroxy-6-methoxy-1,4-benzoquinone <=> Ubiquinone. 2-Polyprenyl-3-methyl-5-hydroxy-6-methoxy-1,4-benzoquinone + S-Adenosyl-L-methionine <=> Ubiquinone + S-Adenosyl-L-homocysteine (R08781, EC 2.1.1.64). Catalysed by polyprenyldihydroxybenzoate methyltransferase / 3-demethylubiquinol 3-O-methyltransferase: coq3.
- 2-Polyprenyl-3-methyl-6-methoxy-1,4-benzoquinone <=> 2-Polyprenyl-3-methyl-5-hydroxy-6-methoxy-1,4-benzoquinone. 2-Polyprenyl-3-methyl-6-methoxy-1,4-benzoquinone + NADH + Oxygen <=> 2-Polyprenyl-3-methyl-5-hydroxy-6-methoxy-1,4-benzoquinone + NAD+ + H2O (R13408, EC 1.14.13.253). Catalysed by 3-demethoxyubiquinone 3-hydroxylase (NADH): coq7.
- D-Fructose 6-phosphate <=> D-Fructose 1,6-bisphosphate. ATP + D-Fructose 6-phosphate <=> ADP + D-Fructose 1,6-bisphosphate (R00756, EC 2.7.1.11). Catalysed by 6-phosphofructokinase 1: pfkpb (103025406), pfkpa (103029986), pfkla (103032887), pfklb (103036959), pfkma (103038352), pfkmb (103047611).
- D-Fructose 1,6-bisphosphate <=> Glycerone phosphate + D-Glyceraldehyde 3-phosphate (R01068, EC 4.1.2.13). Catalysed by fructose-bisphosphate aldolase, class I: aldoab (103024532), aldoca (103030129), aldob (103034172), aldocb (103040804).
- D-Glyceraldehyde 3-phosphate <=> Glycerone phosphate (R01015, EC 5.3.1.1). Catalysed by triosephosphate isomerase (TIM): tpi1a (103040446), tpi1b (103043519).
- D-Glyceraldehyde 3-phosphate <=> 3-Phospho-D-glyceroyl phosphate. D-Glyceraldehyde 3-phosphate + Orthophosphate + NAD+ <=> 3-Phospho-D-glyceroyl phosphate + NADH + H+ (R01061, EC 1.2.1.12). Catalysed by glyceraldehyde 3-phosphate dehydrogenase (phosphorylating): gapdh (103027606), 103041091; glyceraldehyde-3-phosphate dehydrogenase (phosphorylating), spermatogenic: gapdhs (103031174).
- D-Glyceraldehyde 3-phosphate + D-Fructose 6-phosphate <=> D-Erythrose 4-phosphate + D-Xylulose 5-phosphate. D-Fructose 6-phosphate + D-Glyceraldehyde 3-phosphate <=> D-Erythrose 4-phosphate + D-Xylulose 5-phosphate (R01067, EC 2.2.1.1). Catalysed by transketolase: tkta (103035977), 103045188, tktb (103046877).
- D-Glyceraldehyde 3-phosphate + Sedoheptulose 7-phosphate <=> D-Xylulose 5-phosphate + D-Ribose 5-phosphate. Sedoheptulose 7-phosphate + D-Glyceraldehyde 3-phosphate <=> D-Ribose 5-phosphate + D-Xylulose 5-phosphate (R01641, EC 2.2.1.1). Catalysed by transketolase: tkta, 103045188, tktb.
- D-Ribose 5-phosphate <=> 5-Phospho-alpha-D-ribose 1-diphosphate. ATP + D-Ribose 5-phosphate <=> AMP + 5-Phospho-alpha-D-ribose 1-diphosphate (R01049, EC 2.7.6.1). Catalysed by ribose-phosphate pyrophosphokinase: prps1a (103031347), 103031769, prps1b (103045742).
- D-Ribose 5-phosphate <=> D-Ribulose 5-phosphate (R01056, EC 5.3.1.6). Catalysed by ribose 5-phosphate isomerase A: rpia (103042087).
- D-Glyceraldehyde 3-phosphate + Sedoheptulose 7-phosphate <=> D-Erythrose 4-phosphate + D-Fructose 6-phosphate. Sedoheptulose 7-phosphate + D-Glyceraldehyde 3-phosphate <=> D-Erythrose 4-phosphate + D-Fructose 6-phosphate (R08575, EC 2.2.1.2). Catalysed by transaldolase: taldo1 (103029185).
- D-Fructose 6-phosphate <=> D-Fructose 1,6-bisphosphate. D-Fructose 1,6-bisphosphate + H2O <=> D-Fructose 6-phosphate + Orthophosphate (R00762, EC 3.1.3.11). Catalysed by fructose-1,6-bisphosphatase I: fbp1b (103029226), fbp2 (103033247), fbp1a (103033769).
- L-2-Aminoadipate <=> 2-Oxoadipate. L-2-Aminoadipate + 2-Oxoglutarate <=> 2-Oxoadipate + L-Glutamate (R01939, EC 2.6.1.39). Catalysed by kynurenine/2-aminoadipate aminotransferase: aadat (103040807).
- 2-Oxoadipate <=> Glutaryl-CoA. 2-Oxoadipate + CoA + NAD+ <=> Glutaryl-CoA + CO2 + NADH + H+ (R01933, EC 1.2.1.-). Catalysed by dihydrolipoyl dehydrogenase: dldh; 2-oxoglutarate dehydrogenase E2 component (dihydrolipoamide succinyltransferase): dlst; 2-oxoadipate dehydrogenase E1 component: dhtkd1 (103041509).
